Penicillin and cephalosporin biosynthesis in Pediococcus pentosaceus (strain ATCC 25745 / 183-1w)
Subsystem of Path2Models BMID000000140538, a genome-scale metabolic model of Pediococcus pentosaceus (strain ATCC 25745 / 183-1w). It holds 1 reaction and 1 gene.
The model assigns no subsystems; reactions are grouped by the KEGG pathway of their KEGG reaction, so a group may be only a fragment of its pathway. Arrows are two-way because the pipeline did not curate directions.

1. Penicillin amidohydrolase (MNXR56509_i), EC 3.5.1.11
   H2O + penicillin <-> 6-aminopenicillanic acid zwitterion + fatty acid anion  (intracellular)
   Genes: MetaCyc_GI4Y_57_MONOMER